# Galactose metabolism - Acinetobacter baumannii SDF
KEGG pathway abm00052
Organism: Acinetobacter baumannii SDF (Prokaryotes > Bacteria > other Gammaproteobacteria > Acinetobacter)
Derived from the reference map by orthology, which does not show that the pathway is active here.
Class: Metabolism > Carbohydrate metabolism

[Reactions]
UDP-alpha-D-galactose <=> UDP-glucose. UDP-glucose <=> UDP-alpha-D-galactose (R00291, EC 5.1.3.2). Catalysed by UDP-glucose 4-epimerase: galE (ABSDF0082).
D-Glucose 1-phosphate <=> UDP-glucose. UTP + D-Glucose 1-phosphate <=> Diphosphate + UDP-glucose (R00289, EC 2.7.7.9). Catalysed by UTP--glucose-1-phosphate uridylyltransferase: galU (ABSDF0079).
D-Glucose 1-phosphate <=> alpha-D-Glucose 6-phosphate (R00959, EC 5.4.2.2). Catalysed by phosphomannomutase / phosphoglucomutase: algC (ABSDF2549).
